Propanoate metabolism in Intestinimonas butyriciproducens
Subsystem of 1297617.0 (lanl/friendlyNets), a genome-scale metabolic model of Intestinimonas butyriciproducens. It holds 6 reactions and 14 genes.
The model file names no subsystems; reactions are grouped by the subsystem or pathway that their identifiers have in BiGG, VMH, KEGG or MetaCyc, so a group may be only a fragment of its pathway.

1. glycerone-phosphate phosphate-lyase (methylglyoxal-forming) (rxn00748_c0), EC 4.2.3.3
   Glycerone-phosphate -> 2-Oxopropanal + Phosphate  (cytosol)
   Genes: SRB521_RS15840 [WP_033117608.1]

2. aldose reductase (methylglyoxal) (rxn01832_c0), EC 1.1.1.-
   NADPH + H+ + 2-Oxopropanal <-> Acetol + NADP  (cytosol)
   Genes: SRB521_RS02810 [WP_075705230.1] or SRB521_RS09490 [WP_075703717.1]

3. Propane-1,3-diol:NAD+ 1-oxidoreductase (rxn01710_c0), EC 1.1.1.1, 1.1.1.202
   Propanal + NADH + H+ <-> Optal + NAD  (cytosol)
   Genes: SRB521_RS12940 [WP_116722162.1]

4. Acetoacetyl-CoA:acetate CoA-transferase (rxn00990_c0), EC 2.8.3.-, 2.8.3.8
   Acetate + Acetoacetyl-CoA <-> Acetyl-CoA + Acetoacetate  (cytosol)
   Genes: WP_033118313.1 or SRB521_RS15665 [WP_116722539.1] or SRB521_RS13955 [WP_075704622.1] or SRB521_RS09550 [WP_116721749.1]

5. 2-oxobutanoate:ferredoxin 2-oxidoreductase (CoA-propanoylating) (rxn14178_c0), EC 1.2.7.1, 1.2.7.2
   CoA + 2-Oxobutyrate + 2 Oxidizedferredoxin -> CO2 + H+ + Propionyl-CoA + 2 Reducedferredoxin  (cytosol)
   Genes: porA [WP_116721534.1] or SRB521_RS01095 [WP_075705084.1] or SRB521_RS01080 [WP_075705082.1] or SRB521_RS01090 [WP_033118464.1]

6. propanoyl-CoA:phosphate propanoyltransferase (rxn00670_c0), EC 2.3.1.-, 2.3.1.222, 2.3.1.8
   Phosphate + Propionyl-CoA <-> Propionyl phosphate + CoA  (cytosol)
   Genes: pta [WP_116721571.1] or SRB521_RS15555 [WP_033118308.1]